A KEGG organism pathway
Organism: Streptococcus iniae YSFST01-82 (Prokaryotes > Bacteria > Bacilli > Streptococcus)
Projected from a reference pathway through KEGG orthologs, so not all of it need apply to this organism.

## Reactions
Phosphatidate => CDP-diacylglycerol. CTP + Phosphatidate <=> Diphosphate + CDP-diacylglycerol (R01799, EC 2.7.7.41). Catalysed by phosphatidate cytidylyltransferase: SI82_01730.
1,2-Diacyl-sn-glycerol => Phosphatidate. ATP + 1,2-Diacyl-sn-glycerol <=> ADP + Phosphatidate (R02240, EC 2.7.1.107). Catalysed by diacylglycerol kinase (ATP): SI82_06040.
sn-Glycero-3-phosphocholine => sn-Glycerol 3-phosphate + Choline. sn-Glycero-3-phosphocholine + H2O <=> Choline + sn-Glycerol 3-phosphate (R01030, EC 3.1.4.46). Catalysed by glycerophosphoryl diester phosphodiesterase: SI82_06315, SI82_03580.
sn-Glycerol 3-phosphate <=> Glycerone phosphate. sn-Glycerol 3-phosphate + NAD+ <=> Glycerone phosphate + NADH + H+ (R00842, EC 1.1.1.94). Catalysed by glycerol-3-phosphate dehydrogenase (NAD(P)+): SI82_09345.
1-Acyl-sn-glycerol 3-phosphate => Phosphatidate. Phosphatidate + CoA <=> 1-Acyl-sn-glycerol 3-phosphate + Acyl-CoA (R02241, EC 2.3.1.51). Catalysed by 1-acyl-sn-glycerol-3-phosphate acyltransferase: SI82_03195.
sn-Glycerol 3-phosphate <=> Glycerone phosphate. sn-Glycerol 3-phosphate + NADP+ <=> Glycerone phosphate + NADPH + H+ (R00844, EC 1.1.1.94). Catalysed by glycerol-3-phosphate dehydrogenase (NAD(P)+): SI82_09345.
sn-Glycerol 3-phosphate <=> Glycerone phosphate. sn-Glycerol 3-phosphate + Oxygen <=> Glycerone phosphate + Hydrogen peroxide (R00846, EC 1.1.3.21). Catalysed by alpha-glycerophosphate oxidase: SI82_08050.
sn-Glycerol 3-phosphate => 1-Acyl-sn-glycerol 3-phosphate. Acyl phosphate + sn-Glycerol 3-phosphate <=> 1-Acyl-sn-glycerol 3-phosphate + Orthophosphate (R12241, EC 2.3.1.275). Catalysed by acyl phosphate:glycerol-3-phosphate acyltransferase: SI82_04370.
sn-Glycero-3-phosphoethanolamine => Ethanolamine + sn-Glycerol 3-phosphate. sn-Glycero-3-phosphoethanolamine + H2O <=> Ethanolamine + sn-Glycerol 3-phosphate (R01470, EC 3.1.4.46). Catalysed by glycerophosphoryl diester phosphodiesterase: SI82_06315, SI82_03580.
CDP-diacylglycerol => Phosphatidylglycerophosphate. CDP-diacylglycerol + sn-Glycerol 3-phosphate <=> CMP + Phosphatidylglycerophosphate (R01801, EC 2.7.8.5). Catalysed by CDP-diacylglycerol---glycerol-3-phosphate 3-phosphatidyltransferase: SI82_10055.
Phosphatidylglycerol => Cardiolipin. 2 Phosphatidylglycerol <=> Cardiolipin + Glycerol (R07390, EC 2.7.8.-). Catalysed by cardiolipin synthase A/B: SI82_04765.

This pathway is Glycerophospholipid metabolism - Streptococcus iniae YSFST01-82.
KEGG pathway siz00564
Class: Metabolism > Lipid metabolism
